Streptococcus pneumoniae TIGR4 (ModelSEED/ProjectNotebooks): Exchange and demand reactions
Organism: Streptococcus pneumoniae TIGR4
79 reactions.

Boundary reactions, extracellular space, both ways: N-Acetyl-D-glucosamine; Ala-Gln; Riboflavin; Amylotriose; Glycerol; L-methionine R-oxide; Maltohexaose; Sulfate; XAN; L-alanylglycine; CO2; Spermidine; Ursin; Gly-Phe; Maltose; Ala-Leu; BET; L-Arabinose; Nicotinamide ribonucleotide; BIOT; gly-asn-L; gly-glu-L; Hg2+; Uracil; L-Isoleucine; K+; D-Mannitol; L-Leucine; L-Arginine; met-L-ala-L; Phosphate; O2; L-Methionine S-oxide; L-Methionine; Urea; L-Proline; L-Cysteine; Putrescine; Gly-Leu; Glycine; Thiamin; Cl-; L-Glutamine; Ornithine; fe3; Cys-Gly; H2O; gly-pro-L; CELB; Salicin; Gly-Tyr; Zn2+; ala-L-glu-L; Cu2+; L-Valine; Mg; Co2+; D-Mannose; Cd2+; Ala-His; TRHL; D-Fructose; ala-L-Thr-L; ala-L-asp-L; D-Glucose; Pb; Gly-Gln; Na+; Gly-Met; Ca2+; Fe2+; Gly-Cys; H+; gly-asp-L; Sucrose; Mn2+; D-Methionine; LACT.

Boundary reactions, cytosol, both ways: Biomass.